One subsystem of Path2Models BMID000000142323, a genome-scale metabolic model of Alteromonas macleodii (strain Balearic Sea AD45): 1 reaction and 1 gene.
The model assigns no subsystems; reactions are grouped by the KEGG pathway of their KEGG reaction, so a group may be only a fragment of its pathway. Arrows are two-way because the pipeline did not curate directions.

reaction | equation | compartment | EC | gene rule | PMID
delta2-isopentenyl-diphosphate:tRNA isopentenyltransferase | Dimethylallyl diphosphate + polynucleotide <=> diphosphate(3-) + tRNA containing 6-isopentenyladenosine | intracellular | 2.5.1.75, 2.5.1.8 | AMBAS45_18225 | -

Subsystem: Zeatin biosynthesis